YL31 (AGStecher/OMM12-Resource): L-lactaldehyde degradation (anaerobic)
Organism: Flavonifractor plautii
4 reactions and 1 gene.

1. 1,2-Ethanediol:NAD+ oxidoreductase (rxn01305_c0), EC 1.1.1.77
   NAD + 1,2-Ethanediol ⇌ H+ + NADH + Glycolaldehyde  (cytosol)
   Genes: QQR05699_1

2. Propane-1,2-diol:NAD+ oxidoreductase (rxn01615_c0), EC 1.1.1.77
   NAD + 1,2-Propanediol ⇌ H+ + NADH + L-Lactaldehyde  (cytosol)
   Genes: QQR05699_1

3. (S)-Propane-1,2-diol:NAD+ oxidoreductase (rxn15317_c0), EC 1.1.1.77
   NAD + (2S)-propane-1,2-diol ⇌ H+ + NADH + L-Lactaldehyde  (cytosol)
   Genes: QQR05699_1

4. (R)-Propane-1,2-diol:NAD+ oxidoreductase (rxn02209_c0), EC 1.1.1.77
   NAD + (R)-1,2-Propanediol ⇌ H+ + NADH + D-Lactaldehyde  (cytosol)
   Genes: QQR05699_1